A KEGG organism pathway
Organism: Acinetobacter sp. LoGeW2-3 (Prokaryotes > Bacteria > other Gammaproteobacteria > Acinetobacter)
The steps and any description are KEGG's general ones. This genome's genes are matched to them by orthology.
Only part of this genome's gene assignments is listed here.

Reactions:
Uroporphyrinogen III => Precorrin 2. 2 S-Adenosyl-L-methionine + Uroporphyrinogen III <=> 2 S-Adenosyl-L-homocysteine + Precorrin 2 (R03194, EC 2.1.1.107). Catalysed by uroporphyrin-III C-methyltransferase / precorrin-2 dehydrogenase / sirohydrochlorin ferrochelatase: cobA (BS636_09075).
Precorrin 2 => Sirohydrochlorin. Precorrin 2 + NAD+ <=> Sirohydrochlorin + NADH + H+ (R03947, EC 1.3.1.76). Catalysed by uroporphyrin-III C-methyltransferase / precorrin-2 dehydrogenase / sirohydrochlorin ferrochelatase: cobA.
L-Glutamate => L-Glutamyl-tRNA(Glu). tRNA(Glu) + L-Glutamate + ATP <=> L-Glutamyl-tRNA(Glu) + Diphosphate + AMP (R05578, EC 6.1.1.17). Catalysed by glutamyl-tRNA synthetase: BS636_06865.
(S)-4-Amino-5-oxopentanoate => 5-Aminolevulinate. 5-Aminolevulinate <=> (S)-4-Amino-5-oxopentanoate (R02272, EC 5.4.3.8). Catalysed by glutamate-1-semialdehyde 2,1-aminomutase: hemL (BS636_14615).
Coproporphyrinogen III => Protoporphyrinogen IX. Coproporphyrinogen III + 2 S-Adenosyl-L-methionine <=> Protoporphyrinogen IX + 2 CO2 + 2 L-Methionine + 2 5'-Deoxyadenosine (R06895, EC 1.3.98.3). Catalysed by oxygen-independent coproporphyrinogen III oxidase: hemN (BS636_07270).
Sirohydrochlorin => Siroheme. Siroheme + 2 H+ <=> Fe2+ + Sirohydrochlorin (R02864, EC 4.99.1.4). Catalysed by uroporphyrin-III C-methyltransferase / precorrin-2 dehydrogenase / sirohydrochlorin ferrochelatase: cobA.
Fe2+ => Fe3+. Oxygen + 4 Fe2+ + 4 H+ <=> 4 Fe3+ + 2 H2O (R00078, EC 1.16.3.1). Catalysed by bacterioferritin: bfr (BS636_02010), bfr (BS636_07000).

Name of this pathway: Porphyrin metabolism - Acinetobacter sp. LoGeW2-3
KEGG pathway acig00860
Class: Metabolism > Metabolism of cofactors and vitamins

Porphyrins are a group of chemical compounds with the backbone ring structure consisting of four linked pyrrole units. Metal complexes of porphyrins, as well as those of corrinoids with the one-carbon shorter ring structure, play important biological roles. They include iron-containing heme, magnesium-containing chlorophyll, nickel-containing coenzyme F430 and cobalt-containing cobamide (such as vitamin B12 coenzyme) as shown in this map.

Modules complete in this genome:
Heme biosynthesis, plants and bacteria, glutamate => heme (M00121)
